SRR9220164.asm1 (Gibbons-Lab/2021_microbiome_course_data): Cell Wall/Membrane/Envelope Metabolism
Organism: an organism or community that the file does not name
3 reactions and 3 genes.
The model file names no subsystems; reactions are grouped by the subsystem or pathway that their identifiers have in BiGG, VMH, KEGG or MetaCyc, so a group may be only a fragment of its pathway.

1. Myo-inositol 1-phosphatase
   H2O + 1D-myo-Inositol 1-phosphate → Myo-Inositol + Phosphate  (cytosol)
   Genes: k141_270_12

2. UDP-N-acetylglucosamine diphosphorylase
   N-Acetyl-D-glucosamine 1-phosphate + UTP + H+ → Diphosphate + UDP-N-acetyl-D-glucosamine  (cytosol)
   Genes: k141_223_17

3. UDP-N-acetylglucosamine 1-carboxyvinyltransferase
   Phosphoenolpyruvate + UDP-N-acetyl-D-glucosamine → Phosphate + UDP-N-acetyl-3-O-(1-carboxyvinyl)-D-glucosamine  (cytosol)
   Genes: k141_72_34